Reactions with no subsystem in an organism or community that the file does not name (part 1 of 2)
Subsystem of Core_model_1_0_0_alpha (Subasree514/Flux_Simulations), a genome-scale metabolic model of an organism or community that the file does not name. It holds 341 reactions.

- 10-FORMYL-THF [plastid] <=> 10-FORMYL-THF [cytoplasm]. 10_FORMYL_THF_pc, no gene assigned.
- H+ [cytoplasm] + 2-KETOGLUTARATE [mitochondrion] + CIS-ACONITATE [cytoplasm] <=> 2-KETOGLUTARATE [cytoplasm] + H+ [mitochondrion] + CIS-ACONITATE [mitochondrion]. 2KG_ACONITATE_mc, no gene assigned.
- H+ [cytoplasm] + 2-KETOGLUTARATE [mitochondrion] + Citrate [cytoplasm] <=> 2-KETOGLUTARATE [cytoplasm] + H+ [mitochondrion] + Citrate [mitochondrion]. 2KG_CIT_mc, no gene assigned.
- H+ [cytoplasm] + THREO-DS-ISO-CITRATE [cytoplasm] + 2-KETOGLUTARATE [mitochondrion] <=> 2-KETOGLUTARATE [cytoplasm] + H+ [mitochondrion] + THREO-DS-ISO-CITRATE [mitochondrion]. 2KG_ISOCITRATE_mc, no gene assigned.
- L-Malate [cytoplasm] + 2-KETOGLUTARATE [mitochondrion] <=> 2-KETOGLUTARATE [cytoplasm] + L-Malate [mitochondrion]. 2KG_MAL_mc, no gene assigned.
- L-Malate [cytoplasm] + 2-KETOGLUTARATE [plastid] <=> L-Malate [plastid] + 2-KETOGLUTARATE [cytoplasm]. 2KG_MAL_pc, no gene assigned.
- OXALACETIC_ACID [cytoplasm] + 2-KETOGLUTARATE [mitochondrion] <=> 2-KETOGLUTARATE [cytoplasm] + OXALACETIC_ACID [mitochondrion]. 2KG_OAA_mc, no gene assigned.
- 2-KETOGLUTARATE [mitochondrion] + Succinate [cytoplasm] <=> Succinate [mitochondrion] + 2-KETOGLUTARATE [cytoplasm]. 2KG_SUC_mc, no gene assigned.
- 2-KETOGLUTARATE [peroxisome] <=> 2-KETOGLUTARATE [cytoplasm]. 2_KETOGLUTARATE_xc, no gene assigned.
- Succinate [cytoplasm] + L-Malate [mitochondrion] <=> L-Malate [cytoplasm] + Succinate [mitochondrion]. MAL_SUC_mc, no gene assigned.
- L-Glutamate [plastid] + L-Malate [cytoplasm] <=> L-Malate [plastid] + L-Glutamate [cytoplasm]. GLT_MAL_pc, no gene assigned.
- L-Glutamate [cytoplasm] + L-Glutamine [mitochondrion] <=> L-Glutamine [cytoplasm] + L-Glutamate [mitochondrion]. GLN_GLU_mc, no gene assigned.
- L-Glutamine [plastid] + L-Glutamate [cytoplasm] <=> L-Glutamine [cytoplasm] + L-Glutamate [plastid]. GLN_GLU_pc, no gene assigned.
- H+ [vacuole] + L-Glutamine [cytoplasm] => H+ [cytoplasm] + L-Glutamine [vacuole]. GLN_PROTON_vc, no gene assigned.
- H+ [vacuole] + L-Glutamine [vacuole] => L-Glutamine [cytoplasm] + H+ [cytoplasm]. GLN_PROTON_rev_vc, no gene assigned.
- 0.0060198 L-ASPARTATE [cytoplasm] + 0.0039604 L-Serine [cytoplasm] + 0.00041867 L-Histidine [cytoplasm] + 0.00277228 L-Valine [cytoplasm] + 0.0240792 L-Glutamine [cytoplasm] + 0.0693069 beta-D-Glucose [cytoplasm] + 0.00041867 L-Cysteine [cytoplasm] + 0.00041867 L-Tryptophan [cytoplasm] + 0.00388119 L-ALPHA-ALANINE [cytoplasm] + 0.00041867 L-Arginine [cytoplasm] + 0.0124356 L-Glutamate [cytoplasm] + 0.00174257 L-Isoleucine [cytoplasm] + 0.00570297 L-Phenylalanine [cytoplasm] + 0.00221782 L-Lysine [cytoplasm] + 0.00041867 L-Tyrosine [cytoplasm] + 0.00689109 L-Threonine [cytoplasm] + 0.960396 H+ [extracellular] + 0.00041867 L-Proline [cytoplasm] + 0.000712871 Glycine [cytoplasm] + 0.00150495 L-Asparagine [cytoplasm] + 0.00041867 L-Methionine [cytoplasm] + 0.00205941 L-Leucine [cytoplasm] + 0.0792079 FRU [cytoplasm] + 0.00229703 4-AMINO-BUTYRATE [cytoplasm] + 0.732673 Sucrose [cytoplasm] => 0.960396 H+ [cytoplasm]. Phloem output, no gene assigned.
- 4.73242e-05 pMET [cytoplasm] + 0.000106345 pASP [cytoplasm] + 3.43013e-05 pHIS [cytoplasm] + 7.18158e-05 pILE [cytoplasm] + 8.99449e-05 pTHR [cytoplasm] + 0.000158726 pSER [cytoplasm] + 0.000156495 pLEU [cytoplasm] + 0.000135872 pVAL [cytoplasm] + 8.99449e-05 pGLY [cytoplasm] + 0.000103362 pPHE [cytoplasm] + 0.000128186 pGLU [cytoplasm] + 0.000198604 pALA [cytoplasm] + 0.000108295 pARG [cytoplasm] + 0.000111662 pLYS [cytoplasm] + 0.000106345 pASN [cytoplasm] + 0.000128186 pGLN [cytoplasm] + 7.20218e-05 pTYR [cytoplasm] + 0.000383178 CAII [vacuole] + 0.00228181 CELLULOSE [cytoplasm] + 0.000335783 Palmitate [cytoplasm] + 0.000153501 GLYCEROL-3P [cytoplasm] + 0.000783773 KI [vacuole] + 0.000252549 MGII [vacuole] + 0.000321076 STARCH [plastid] + 0.000494187 XYLAN [cytoplasm] + 0.000198189 L-ALPHA-ALANINE [cytoplasm] + 4.07771e-05 L-ASPARTATE [cytoplasm] + 0.000114832 Citrate [cytoplasm] + 2.47838e-06 Fumarate [cytoplasm] + 4.19579e-05 4-AMINO-BUTYRATE [cytoplasm] + 0.000151902 L-Glutamine [cytoplasm] + 0.000138102 L-Glutamate [cytoplasm] + 0.000187086 L-Malate [cytoplasm] + 6.12087e-05 Sucrose [cytoplasm] + 2.89373e-05 Succinate [cytoplasm] =>. Arabidopsis biomass, no gene assigned.
- L-Glutamate [cytoplasm] + L-ASPARTATE [mitochondrion] <=> L-ASPARTATE [cytoplasm] + L-Glutamate [mitochondrion]. L_ASPARTATE_GLU_mc, no gene assigned.
- L-Proline [mitochondrion] + L-Glutamate [cytoplasm] <=> L-Glutamate [mitochondrion] + L-Proline [cytoplasm]. PRO_GLU_mc, no gene assigned.
- H+ [vacuole] + L-Proline [cytoplasm] => H+ [cytoplasm] + L-Proline [vacuole]. PRO_PROTON_vc, no gene assigned.
- H+ [vacuole] + L-Proline [vacuole] => H+ [cytoplasm] + L-Proline [cytoplasm]. PRO_PROTON_rev_vc, no gene assigned.
- L-Proline [mitochondrion] <=> L-Proline [cytoplasm]. PRO_mc, no gene assigned.
- L-ASPARTATE [cytoplasm] + H+ [vacuole] => L-ASPARTATE [vacuole] + H+ [cytoplasm]. L_ASPARTATE_PROTON_vc, no gene assigned.
- H+ [vacuole] + L-ASPARTATE [vacuole] => L-ASPARTATE [cytoplasm] + H+ [cytoplasm]. L_ASPARTATE_PROTON_rev_vc, no gene assigned.
- L-ASPARTATE [plastid] <=> L-ASPARTATE [cytoplasm]. L_ASPARTATE_pc, no gene assigned.
- L-ASPARTATE [peroxisome] <=> L-ASPARTATE [cytoplasm]. L_ASPARTATE_xc, no gene assigned.
- H+ [vacuole] + L-Glutamate [cytoplasm] => H+ [cytoplasm] + L-Glutamate [vacuole]. GLT_PROTON_vc, no gene assigned.
- H+ [vacuole] + L-Glutamate [vacuole] => L-Glutamate [cytoplasm] + H+ [cytoplasm]. GLT_PROTON_rev_vc, no gene assigned.
- L-Glutamate [peroxisome] <=> L-Glutamate [cytoplasm]. GLT_xc, no gene assigned.
- L-Malate [cytoplasm] + OXALACETIC_ACID [plastid] <=> L-Malate [plastid] + OXALACETIC_ACID [cytoplasm]. OAA_MAL_pc, no gene assigned.
- H+ [cytoplasm] + OXALACETIC_ACID [mitochondrion] + CIS-ACONITATE [cytoplasm] <=> OXALACETIC_ACID [cytoplasm] + H+ [mitochondrion] + CIS-ACONITATE [mitochondrion]. OAA_ACONITATE_mc, no gene assigned.
- CIS-ACONITATE [cytoplasm] + Citrate [mitochondrion] <=> Citrate [cytoplasm] + CIS-ACONITATE [mitochondrion]. CIT_ACONITATE_mc, no gene assigned.
- CIS-ACONITATE [cytoplasm] + THREO-DS-ISO-CITRATE [mitochondrion] <=> THREO-DS-ISO-CITRATE [cytoplasm] + CIS-ACONITATE [mitochondrion]. ISOCITRATE_ACONITATE_mc, no gene assigned.
- H+ [cytoplasm] + L-Malate [mitochondrion] + CIS-ACONITATE [cytoplasm] <=> L-Malate [cytoplasm] + H+ [mitochondrion] + CIS-ACONITATE [mitochondrion]. MAL_ACONITATE_mc, no gene assigned.
- H+ [cytoplasm] + CIS-ACONITATE [cytoplasm] + Succinate [mitochondrion] <=> H+ [mitochondrion] + CIS-ACONITATE [mitochondrion] + Succinate [cytoplasm]. SUC_ACONITATE_mc, no gene assigned.
- OXALACETIC_ACID [mitochondrion] + Succinate [cytoplasm] <=> Succinate [mitochondrion] + OXALACETIC_ACID [cytoplasm]. OAA_SUC_mc, no gene assigned.
- OXALACETIC_ACID [mitochondrion] + H+ [cytoplasm] + Citrate [cytoplasm] <=> H+ [mitochondrion] + Citrate [mitochondrion] + OXALACETIC_ACID [cytoplasm]. OAA_CIT_mc, no gene assigned.
- THREO-DS-ISO-CITRATE [cytoplasm] + Citrate [mitochondrion] <=> THREO-DS-ISO-CITRATE [mitochondrion] + Citrate [cytoplasm]. CIT_ISOCITRATE_mc, no gene assigned.
- Citrate [cytoplasm] => Citrate [vacuole]. CIT_PROTON_vc, no gene assigned.
- 2 H+ [vacuole] + Citrate [vacuole] => 2 H+ [cytoplasm] + Citrate [cytoplasm]. CIT_PROTON_rev_vc, no gene assigned.
- Citrate [peroxisome] <=> Citrate [cytoplasm]. CIT_xc, no gene assigned.
- H+ [cytoplasm] + Citrate [cytoplasm] + L-Malate [mitochondrion] <=> L-Malate [cytoplasm] + Citrate [mitochondrion] + H+ [mitochondrion]. MAL_CIT_mc, no gene assigned.
- Succinate [mitochondrion] + Citrate [cytoplasm] + H+ [cytoplasm] <=> H+ [mitochondrion] + Citrate [mitochondrion] + Succinate [cytoplasm]. SUC_CIT_mc, no gene assigned.
- Succinate [mitochondrion] + Fumarate [cytoplasm] <=> Succinate [cytoplasm] + Fumarate [mitochondrion]. SUC_FUM_mc, no gene assigned.
- H+ [cytoplasm] + THREO-DS-ISO-CITRATE [cytoplasm] + Succinate [mitochondrion] <=> H+ [mitochondrion] + THREO-DS-ISO-CITRATE [mitochondrion] + Succinate [cytoplasm]. SUC_ISOCITRATE_mc, no gene assigned.
- Pi [cytoplasm] + Succinate [mitochondrion] <=> Pi [mitochondrion] + Succinate [cytoplasm]. SUC_Pi_mc, no gene assigned.
- Succinate [mitochondrion] + Sulfate [cytoplasm] <=> Succinate [cytoplasm] + Sulfate [mitochondrion]. SUC_SO4_mc, no gene assigned.
- Succinate [peroxisome] <=> Succinate [cytoplasm]. SUC_xc, no gene assigned.
- L-Malate [mitochondrion] + Sulfate [cytoplasm] <=> Sulfate [mitochondrion] + L-Malate [cytoplasm]. MAL_SO4_mc, no gene assigned.
- L-Malate [cytoplasm] + Citrate [vacuole] => Citrate [cytoplasm] + L-Malate [vacuole]. MAL CIT reverse vc, no gene assigned.
- L-Malate [vacuole] + Citrate [cytoplasm] => L-Malate [cytoplasm] + Citrate [vacuole]. MAL_CIT_vc, no gene assigned.
- H+ [cytoplasm] + THREO-DS-ISO-CITRATE [cytoplasm] + L-Malate [mitochondrion] <=> L-Malate [cytoplasm] + H+ [mitochondrion] + THREO-DS-ISO-CITRATE [mitochondrion]. MAL_ISOCITRATE_mc, no gene assigned.
- L-Malate [cytoplasm] => L-Malate [vacuole]. MAL_PROTON_vc, no gene assigned.
- H+ [vacuole] + L-Malate [vacuole] => L-Malate [cytoplasm] + H+ [cytoplasm]. MAL_PROTON_rev_vc, no gene assigned.
- Pi [cytoplasm] + L-Malate [mitochondrion] <=> L-Malate [cytoplasm] + Pi [mitochondrion]. MAL_Pi_mc, no gene assigned.
- L-Malate [peroxisome] <=> L-Malate [cytoplasm]. MAL_xc, no gene assigned.
- OXALACETIC_ACID [mitochondrion] + L-Malate [cytoplasm] <=> OXALACETIC_ACID [cytoplasm] + L-Malate [mitochondrion]. OAA_MAL_mc, no gene assigned.
- OXALACETIC_ACID [mitochondrion] + H+ [cytoplasm] + THREO-DS-ISO-CITRATE [cytoplasm] <=> H+ [mitochondrion] + THREO-DS-ISO-CITRATE [mitochondrion] + OXALACETIC_ACID [cytoplasm]. OAA_ISOCITRATE_mc, no gene assigned.
- OXALACETIC_ACID [mitochondrion] + Pi [cytoplasm] <=> Pi [mitochondrion] + OXALACETIC_ACID [cytoplasm]. OAA_Pi_mc, no gene assigned.
- OXALACETIC_ACID [mitochondrion] + Sulfate [cytoplasm] <=> Sulfate [mitochondrion] + OXALACETIC_ACID [cytoplasm]. OAA_SO4_mc, no gene assigned.
- OXALACETIC_ACID [peroxisome] <=> OXALACETIC_ACID [cytoplasm]. OAA_xc, no gene assigned.
- THREO-DS-ISO-CITRATE [peroxisome] <=> THREO-DS-ISO-CITRATE [cytoplasm]. THREO_DS_ISO_CITRATE_xc, no gene assigned.
- 2K-ADIPATE [mitochondrion] <=> 2K-ADIPATE [cytoplasm]. 2K-ADIPATE_mc, no gene assigned.
- 2-METHYL-3-HYDROXY-BUTYRYL-COA [mitochondrion] <=> 2-METHYL-3-HYDROXY-BUTYRYL-COA [cytoplasm]. 2-METHYL-3-HYDROXY-BUTYRYL-COA_mc, no gene assigned.
- 2-METHYL-3-HYDROXY-BUTYRYL-COA [peroxisome] <=> 2-METHYL-3-HYDROXY-BUTYRYL-COA [cytoplasm]. 2-METHYL-3-HYDROXY-BUTYRYL-COA_xc, no gene assigned.
- 2-METHYL-ACETO-ACETYL-COA [mitochondrion] <=> 2-METHYL-ACETO-ACETYL-COA [cytoplasm]. 2-METHYL-ACETO-ACETYL-COA_mc, no gene assigned.
- 2-METHYL-ACETO-ACETYL-COA [peroxisome] <=> 2-METHYL-ACETO-ACETYL-COA [cytoplasm]. 2-METHYL-ACETO-ACETYL-COA_xc, no gene assigned.
- 3-HYDROXY-PROPIONATE [mitochondrion] <=> 3-HYDROXY-PROPIONATE [cytoplasm]. 3_HYDROXY_PROPIONATE_mc, no gene assigned.
- 3-HYDROXY-PROPIONATE [peroxisome] <=> 3-HYDROXY-PROPIONATE [cytoplasm]. 3_HYDROXY_PROPIONATE_xc, no gene assigned.
- 4-AMINO-BUTYRATE [mitochondrion] <=> 4-AMINO-BUTYRATE [cytoplasm]. 4_AMINO_BUTYRATE_mc, no gene assigned.
- H+ [vacuole] + 4-AMINO-BUTYRATE [cytoplasm] => 4-AMINO-BUTYRATE [vacuole] + H+ [cytoplasm]. 4_AMINO_BUTYRATE_PROTON_vc, no gene assigned.
- H+ [vacuole] + 4-AMINO-BUTYRATE [vacuole] => 4-AMINO-BUTYRATE [cytoplasm] + H+ [cytoplasm]. 4_AMINO_BUTYRATE_PROTON_rev_vc, no gene assigned.
- 5-METHYL-THF [plastid] <=> 5-METHYL-THF [cytoplasm]. 5_METHYL_THF_pc, no gene assigned.
- Acetaldehyde [mitochondrion] <=> Acetaldehyde [cytoplasm]. ACETALD_mc, no gene assigned.
- Acetate [mitochondrion] <=> Acetate [cytoplasm]. ACET_mc, no gene assigned.
- Acetate [plastid] <=> Acetate [cytoplasm]. ACET_pc, no gene assigned.
- Acetate [peroxisome] <=> Acetate [cytoplasm]. ACET_xc, no gene assigned.
- ADP [plastid] <=> ADP [cytoplasm]. ADP_pc, no gene assigned.
- AMP [peroxisome] + ATP [cytoplasm] <=> ATP [peroxisome] + AMP [cytoplasm]. AMP_ATP_xc, no gene assigned.
- AMP [plastid] <=> AMP [cytoplasm]. AMP_pc, no gene assigned.
- L-Arginine [mitochondrion] <=> L-Arginine [cytoplasm]. ARG_mc, no gene assigned.
- L-Arginine [mitochondrion] + L-CITRULLINE [cytoplasm] <=> L-CITRULLINE [mitochondrion] + L-Arginine [cytoplasm]. ARG_CITRULLINE_mc, no gene assigned.
- L-Histidine [cytoplasm] + L-Arginine [mitochondrion] <=> L-Histidine [mitochondrion] + L-Arginine [cytoplasm]. ARG_HIS_mc, no gene assigned.
- L-Arginine [mitochondrion] + L-Lysine [cytoplasm] <=> L-Arginine [cytoplasm] + L-Lysine [mitochondrion]. ARG_LYS_mc, no gene assigned.
- L-Arginine [mitochondrion] + L-ORNITHINE [cytoplasm] <=> L-ORNITHINE [mitochondrion] + L-Arginine [cytoplasm]. ARG_ORNITHINE_mc, no gene assigned.
- H+ [vacuole] + L-Arginine [cytoplasm] => H+ [cytoplasm] + L-Arginine [vacuole]. ARG_PROTON_vc, no gene assigned.
- H+ [vacuole] + L-Arginine [vacuole] => H+ [cytoplasm] + L-Arginine [cytoplasm]. ARG_PROTON_rev_vc, no gene assigned.
- L-Arginine [plastid] <=> L-Arginine [cytoplasm]. ARG_pc, no gene assigned.
- L-ORNITHINE [cytoplasm] + L-Histidine [mitochondrion] <=> L-Histidine [cytoplasm] + L-ORNITHINE [mitochondrion]. HIS_ORNITHINE_mc, no gene assigned.
- L-Histidine [mitochondrion] + L-CITRULLINE [cytoplasm] <=> L-CITRULLINE [mitochondrion] + L-Histidine [cytoplasm]. HIS_CITRULLINE_mc, no gene assigned.
- L-Histidine [cytoplasm] + H+ [vacuole] => L-Histidine [vacuole] + H+ [cytoplasm]. HIS_PROTON_vc, no gene assigned.
- H+ [vacuole] + L-Histidine [vacuole] => L-Histidine [cytoplasm] + H+ [cytoplasm]. HIS_PROTON_rev_vc, no gene assigned.
- L-Histidine [plastid] <=> L-Histidine [cytoplasm]. HIS_pc, no gene assigned.
- L-ORNITHINE [mitochondrion] + L-CITRULLINE [cytoplasm] <=> L-ORNITHINE [cytoplasm] + L-CITRULLINE [mitochondrion]. ORNITHINE_CITRULLINE_mc, no gene assigned.
- L-ORNITHINE [cytoplasm] + L-Lysine [mitochondrion] <=> L-ORNITHINE [mitochondrion] + L-Lysine [cytoplasm]. LYS_ORNITHINE_mc, no gene assigned.
- H+ [vacuole] + L-Lysine [cytoplasm] => L-Lysine [vacuole] + H+ [cytoplasm]. LYS_PROTON_vc, no gene assigned.
- H+ [vacuole] + L-Lysine [vacuole] => L-Lysine [cytoplasm] + H+ [cytoplasm]. LYS_PROTON_rev_vc, no gene assigned.
- L-Lysine [plastid] <=> L-Lysine [cytoplasm]. LYS_pc, no gene assigned.
- L-ORNITHINE [plastid] + L-CITRULLINE [cytoplasm] <=> L-ORNITHINE [cytoplasm] + L-CITRULLINE [plastid]. ORNITHINE_CITRULLINE_pc, no gene assigned.
- L-CITRULLINE [plastid] <=> L-CITRULLINE [cytoplasm]. L_CITRULLINE_pc, no gene assigned.
- Pi [cytoplasm] + ATP [plastid] + ADP [cytoplasm] <=> Pi [plastid] + ATP [cytoplasm] + ADP [plastid]. ATP_ADP_Pi_pc, no gene assigned.
- ATP [mitochondrion] + ADP [cytoplasm] <=> ADP [mitochondrion] + ATP [cytoplasm]. ATP_ADP_mc, no gene assigned.
- ATP [mitochondrion] + AMP [cytoplasm] <=> ATP [cytoplasm] + AMP [mitochondrion]. ATP_AMP_mc, no gene assigned.
- ATP [plastid] <=> ATP [cytoplasm]. ATP_pc, no gene assigned.
- CARBON-DIOXIDE [extracellular] <=> CARBON-DIOXIDE [cytoplasm]. CO2_ec, no gene assigned.
- CARBON-DIOXIDE [mitochondrion] <=> CARBON-DIOXIDE [cytoplasm]. CO2_mc, no gene assigned.
- CARBON-DIOXIDE [plastid] <=> CARBON-DIOXIDE [cytoplasm]. CO2_pc, no gene assigned.
- CARBON-DIOXIDE [peroxisome] <=> CARBON-DIOXIDE [cytoplasm]. CO2_xc, no gene assigned.
- phytenate [plastid] <=> phytenate [cytoplasm]. Phytenate transport, no gene assigned.
- phytenate [peroxisome] <=> phytenate [cytoplasm]. Phytenate transport, no gene assigned.
- L-Cysteine [mitochondrion] <=> L-Cysteine [cytoplasm]. CYS_mc, no gene assigned.
- L-Cysteine [cytoplasm] + H+ [vacuole] => H+ [cytoplasm] + L-Cysteine [vacuole]. CYS_PROTON_vc, no gene assigned.
- L-Cysteine [vacuole] + H+ [vacuole] => L-Cysteine [cytoplasm] + H+ [cytoplasm]. CYS_PROTON_rev_vc, no gene assigned.
- CAII [extracellular] => CAII [cytoplasm]. Ca_ec, no gene assigned.
- 3 H+ [vacuole] + CAII [cytoplasm] => 3 H+ [cytoplasm] + CAII [vacuole]. CA2_rev_vc, no gene assigned.
- DIHYDROXY-ACETONE-PHOSPHATE [plastid] + Pi [cytoplasm] <=> DIHYDROXY-ACETONE-PHOSPHATE [cytoplasm] + Pi [plastid]. DHAP_Pi_pc, no gene assigned.
- 3-Phosphoglycerate [cytoplasm] + DIHYDROXY-ACETONE-PHOSPHATE [plastid] <=> 3-Phosphoglycerate [plastid] + DIHYDROXY-ACETONE-PHOSPHATE [cytoplasm]. DHAP_3PGA_pc, no gene assigned.
- Pi [cytoplasm] + 3-Phosphoglycerate [plastid] <=> 3-Phosphoglycerate [cytoplasm] + Pi [plastid]. 3PGA_Pi_pc, no gene assigned.
- Glyceraldehyde3-phosphate [plastid] + 3-Phosphoglycerate [cytoplasm] <=> 3-Phosphoglycerate [plastid] + Glyceraldehyde3-phosphate [cytoplasm]. GAP_3PGA_pc, no gene assigned.
- Glyceraldehyde3-phosphate [plastid] + Pi [cytoplasm] <=> Pi [plastid] + Glyceraldehyde3-phosphate [cytoplasm]. GAP_Pi_pc, no gene assigned.
- 1,2-Diacyl-sn-glycerol [plastid] <=> 1,2-Diacyl-sn-glycerol [endoplasmic reticulum]. DIACYLGLYCEROL_pr, no gene assigned.
- dTMP [mitochondrion] <=> dTMP [cytoplasm]. dTMP_mc, no gene assigned.
- dUMP [mitochondrion] <=> dUMP [cytoplasm]. dUMP_mc, no gene assigned.
- dUMP [plastid] <=> dUMP [cytoplasm]. dUMP_pc, no gene assigned.
- Formate [mitochondrion] <=> Formate [cytoplasm]. FORMATE_mc, no gene assigned.
- Formate [plastid] <=> Formate [cytoplasm]. FORMATE_pc, no gene assigned.
- Fumarate [plastid] <=> Fumarate [cytoplasm]. FUM_pc, no gene assigned.
- 2 H+ [vacuole] + Fumarate [cytoplasm] <=> 2 H+ [cytoplasm] + Fumarate [vacuole]. FUM_PROTON_vc, no gene assigned.
- Fatty-Acids [plastid] <=> Fatty-Acids [cytoplasm]. Fatty_Acids_pc, no gene assigned.
- GLC-6-P [plastid] + Pi [cytoplasm] <=> GLC-6-P [cytoplasm] + Pi [plastid]. G6P_Pi_pc, no gene assigned.
- beta-D-Glucose [plastid] <=> beta-D-Glucose [cytoplasm]. GLC_pc, no gene assigned.
- H+ [vacuole] + beta-D-Glucose [cytoplasm] => beta-D-Glucose [vacuole] + H+ [cytoplasm]. GLC_PROTON_rev_vc, no gene assigned.
- beta-D-Glucose [vacuole] => beta-D-Glucose [cytoplasm]. GLC_vc, no gene assigned.
- beta-D-Glucose [cytoplasm] => beta-D-Glucose [extracellular]. Glucose transport, no gene assigned.
- H+ [extracellular] + beta-D-Glucose [extracellular] => beta-D-Glucose [cytoplasm] + H+ [cytoplasm]. GLC_ec, no gene assigned.
- CO-A [cytoplasm] + GLUTACONYL-COA [mitochondrion] <=> GLUTACONYL-COA [cytoplasm] + CO-A [mitochondrion]. GLUTACONYL_COA_mc, no gene assigned.
- GLUTACONYL-COA [peroxisome] + CO-A [cytoplasm] <=> CO-A [peroxisome] + GLUTACONYL-COA [cytoplasm]. GLUTACONYL_COA_xc, no gene assigned.
- GLYCEROL-3P [mitochondrion] <=> GLYCEROL-3P [cytoplasm]. GLYCEROL 3P pc, no gene assigned.
- GLYCEROL-3P [plastid] <=> GLYCEROL-3P [cytoplasm]. GLYCEROL_3P_pc, no gene assigned.
- Glycolate [plastid] <=> Glycolate [cytoplasm]. GLYCOLLATE_pc, no gene assigned.
- Glycerate [cytoplasm] + Glycolate [plastid] <=> Glycolate [cytoplasm] + Glycerate [plastid]. GLYCERATE_GLYCOLLATE_pc, no gene assigned.
- Glycolate [peroxisome] <=> Glycolate [cytoplasm]. Glycolate_xc, no gene assigned.
- Glycine [mitochondrion] <=> Glycine [cytoplasm]. GLY_mc, no gene assigned.
- H+ [vacuole] + Glycine [cytoplasm] => H+ [cytoplasm] + Glycine [vacuole]. GLY_PROTON_vc, no gene assigned.
- H+ [vacuole] + Glycine [vacuole] => Glycine [cytoplasm] + H+ [cytoplasm]. GLY_PROTON_rev_vc, no gene assigned.
- Glycine [plastid] <=> Glycine [cytoplasm]. GLY_pc, no gene assigned.
- Glycine [peroxisome] <=> Glycine [cytoplasm]. GLY_xc, no gene assigned.
- GMP [plastid] <=> GMP [cytoplasm]. GMP_pc, no gene assigned.
- GMP + Hydroxyl Radical <=> Guanosine 5-monophosphate OH-adduct in the cytoplasm. gmp:oh_rad, no gene assigned.
- Glycerate [peroxisome] <=> Glycerate [cytoplasm]. Glycerate_xc, no gene assigned.
- H2O [extracellular] <=> H2O [cytoplasm]. H2O_ec, no gene assigned.
- H2O [mitochondrion] <=> H2O [cytoplasm]. H2O_mc, no gene assigned.
- H2O [plastid] <=> H2O [cytoplasm]. H2O_pc, no gene assigned.
- H2O [peroxisome] <=> H2O [cytoplasm]. H2O_xc, no gene assigned.
- HOMO-CYS [plastid] <=> HOMO-CYS [cytoplasm]. HOMO_CYS_pc, no gene assigned.
- H2S [plastid] <=> H2S [cytoplasm]. plastidic HS diffusion, no gene assigned.
- H2S [cytoplasm] => Hydrogen Sulfide [cell]. Hydrogen sulfide cytosolic demand, no gene assigned.
- H+ [mitochondrial intermembrane space] => H+ [mitochondrion]. H_im, no gene assigned.
- H+ [cytoplasm] => H+ [mitochondrion]. H_mc, no gene assigned.
- H+ [plastid] <=> H+ [cytoplasm]. H_pc, no gene assigned.
- H+ [peroxisome] <=> H+ [cytoplasm]. H_xc, no gene assigned.
- L-Isoleucine [mitochondrion] <=> L-Isoleucine [cytoplasm]. ILE_mc, no gene assigned.
- H+ [vacuole] + L-Isoleucine [cytoplasm] => H+ [cytoplasm] + L-Isoleucine [vacuole]. ILE_PROTON_vc, no gene assigned.
- H+ [vacuole] + L-Isoleucine [vacuole] => L-Isoleucine [cytoplasm] + H+ [cytoplasm]. ILE_PROTON_rev_vc, no gene assigned.
- L-Isoleucine [plastid] <=> L-Isoleucine [cytoplasm]. ILE_pc, no gene assigned.
- H2O + PPi => H+ + 2 Pi in the cytoplasm. INORGPYROPHOSPHAT-RXN:Inorganic pyrophosphatase (EC 3.6.1.1), no gene assigned.